Rectum.out.p_ctg.gfa.seq.fa.len.circular.fa.090 (ParkinsonLab/ChickenGIT_modeling): glycogen degradation II
Organism: an organism or community that the file does not name
8 reactions and 2 genes.

- Ribose 1-phosphate <=> ribose-5-phosphate in the cytosol. D-Ribose 1,5-phosphomutase (EC 5.4.2.2, 2.7.5.1), encoded by Rectum_out_p_ctg_gfa_seq_fa_len_circular_201489_199930.
- alpha-D-Hexose 1-phosphate <=> alpha-D-Hexose 6-phosphate in the cytosol. alpha-D-Hexose 1-phosphate 1,6-phosphomutase (EC 5.4.2.2, 2.7.5.1), encoded by Rectum_out_p_ctg_gfa_seq_fa_len_circular_201489_199930.
- Phosphate + Starch => Glucose-1-phosphate + Amylose in the cytosol. 1,4-alpha-D-Glucan:orthophosphate alpha-D-glucosyltransferase (EC 2.4.1.1), encoded by Rectum_out_p_ctg_gfa_seq_fa_len_circular_693094_695169.
- Glucose-1-phosphate <=> D-glucose-6-phosphate in the cytosol. alpha-D-Glucose 1-phosphate 1,6-phosphomutase (EC 5.4.2.2, 2.7.5.1), encoded by Rectum_out_p_ctg_gfa_seq_fa_len_circular_201489_199930.
- Phosphate + branching glycogen <=> Glucose-1-phosphate + glycogen(n-1)branch in the cytosol. glycogen phosphorylase (EC 2.4.1.1), encoded by Rectum_out_p_ctg_gfa_seq_fa_len_circular_693094_695169.
- Glucose-1-phosphate <=> beta-D-Glucose 6-phosphate in the cytosol. alpha-D-glucose 1,6-phosphomutase (EC 5.4.2.2, 2.7.5.1), encoded by Rectum_out_p_ctg_gfa_seq_fa_len_circular_201489_199930.
- Ribose 1-phosphate <=> alpha-D-Ribose 5-phosphate in the cytosol. D-Ribose 1,5-phosphomutase (EC 5.4.2.2, 2.7.5.1), encoded by Rectum_out_p_ctg_gfa_seq_fa_len_circular_201489_199930.
- Phosphate + Dextrin => Glucose-1-phosphate + Amylose in the cytosol. R06185 (EC 2.4.1.1), encoded by Rectum_out_p_ctg_gfa_seq_fa_len_circular_693094_695169.